EMBL GEMs Clostridium clariflavum DSM 19732: Glucan Metabolism
Organism: Clostridium clariflavum DSM 19732
5 reactions and 4 genes.
The model file names no subsystems; reactions are grouped by the subsystem or pathway that their identifiers have in BiGG, VMH, KEGG or MetaCyc, so a group may be only a fragment of its pathway.

reaction | equation | compartment | EC | gene rule | PMID
Glucan hydrolysis by beta-1,4- and beta-1,3 glucosidase | 3 H2O + Beta-1,3/1,4-glucan (Barley, n=4, Glc beta1->3,4 Glc) -> 4 D-Glucose | cytosol | - | WP_014255218.1 or WP_014255394.1 or WP_014256858.1 | -
Glucan hydrolysis by beta-1,4- and beta-1,3 glucosidase | 5 H2O + Beta-1,3/1,4-glucan (Barley, n=6, Glc beta1->3,4 Glc) -> 6 D-Glucose | cytosol | - | WP_014255218.1 or WP_014255394.1 or WP_014256858.1 | -
Glucan hydrolysis by beta-1,4- and beta-1,3 glucosidase | 249 H2O + Beta-1,3/1,4-glucan (Barley, n=1500, Glc beta1->3,4 Glc) -> 250 Beta-1,3/1,4-glucan (Barley, n=6, Glc beta1->3,4 Glc) | extracellular space | - | WP_014254204.1 | -
Glucan hydrolysis by beta-1,4- and beta-1,3 glucosidase | 309 H2O + Beta-1,3/1,4-glucan (Barley, n=1500, Glc beta1->3,4 Glc) -> 180 Beta-1,3/1,4-glucan (Barley, n=4, Glc beta1->3,4 Glc) + 130 Beta-1,3/1,4-glucan (Barley, n=6, Glc beta1->3,4 Glc) | extracellular space | - | WP_014254204.1 | -
Glucan hydrolysis by beta-1,4- and beta-1,3 glucosidase | 374 H2O + Beta-1,3/1,4-glucan (Barley, n=1500, Glc beta1->3,4 Glc) -> 375 Beta-1,3/1,4-glucan (Barley, n=4, Glc beta1->3,4 Glc) | extracellular space | - | WP_014254204.1 | -

Genes: WP_014255218.1, WP_014255394.1, WP_014256858.1, WP_014254204.1